Skeletal Muscle ['T1(81429)'] (ACabbia/tissueModels-distance): Cysteine Metabolism
Organism: an organism or community that the file does not name
17 reactions and 12 genes.
The model file names no subsystems; reactions are grouped by the subsystem or pathway that their identifiers have in BiGG, VMH, KEGG or MetaCyc, so a group may be only a fragment of its pathway.

1. 3-sulfino-alanine transaminase (irreversible), EC 2.6.1.1
   3-sulfino-L-alanine(1-) + 2-oxoglutarate(2-) + proton => 3-sulfinylpyruvic acid + L-glutamate(1-)  (cytoplasm)
   Genes: HGNC:4432

2. 3-sulfinopyruvate hydrolase (spotaneous reaction), EC 3.13.1
   3-sulfinylpyruvic acid + water => proton + pyruvate + hydrogensulfite  (cytoplasm)

3. 3-Mercaptopyruvate:cyanide sulfurtransferase Cysteine metabolism EC:2.8.1.2
   proton + 3-mercaptopyruvate + hydrogensulfite => hydroxidodioxidosulfidosulfate(1-) + pyruvate  (cytoplasm)
   Genes: HGNC:12388 or HGNC:7223

4. sulfite oxidase, EC 1.8.2.1
   2 ferricytochrome c [mitochondrion] + water [cytoplasm] + hydrogensulfite [cytoplasm] => 2 ferrocytochrome c [mitochondrion] + 2 proton [cytoplasm] + sulfate [cytoplasm]
   Genes: HGNC:11460

5. cysteine transaminase, EC 2.6.1.1, 2.6.1.3
   2-oxoglutarate(2-) + L-cysteine <=> L-glutamate(1-) + 3-mercaptopyruvate  (cytoplasm)
   Genes: HGNC:4432

6. L-Cysteate:2-oxoglutarate aminotransferase, EC 2.6.1.1
   L-cysteate(1-) + 2-oxoglutarate(2-) <=> 3-sulfonatopyruvate(2-) + L-glutamate(1-)  (cytoplasm)
   Genes: HGNC:4432

7. L-sulfolactate dehydrogenase (NAD+), EC 1.1.1.310
   NAD(1-) + (S)-3-sulfonatolactate(2-) <=> 3-sulfonatopyruvate(2-) + proton + NADH(2-)  (cytoplasm)
   Genes: HGNC:17836 or HGNC:6970

8. 3-mercaptopyruvate sulfurtransferase, EC 2.8.1.2
   hydrogen cyanide + 3-mercaptopyruvate => proton + pyruvate + thiocyanate  (cytoplasm)
   Genes: HGNC:7223

9. 3-sulfino-alanine transaminase (irreversible), mitochondrial, EC 2.6.1.1
   3-sulfino-L-alanine(1-) + 2-oxoglutarate(2-) + proton => 3-sulfinylpyruvic acid + L-glutamate(1-)  (mitochondrion)
   Genes: HGNC:4433

10. 3-sulfinopyruvate hydrolase (spotaneous reaction), mitochondrial, EC 3.13.1
   3-sulfinylpyruvic acid + water => proton + pyruvate + hydrogensulfite  (mitochondrion)

11. cysteine transaminase (mitochondrial), EC 2.6.1.1, 2.6.1.3
   2-oxoglutarate(2-) + L-cysteine <=> L-glutamate(1-) + 3-mercaptopyruvate  (mitochondrion)
   Genes: HGNC:4433

12. L-Cysteate:2-oxoglutarate aminotransferase, mitochondrial, EC 2.6.1.1
   L-cysteate(1-) + 2-oxoglutarate(2-) <=> 3-sulfonatopyruvate(2-) + L-glutamate(1-)  (mitochondrion)
   Genes: HGNC:4433

13. L-sulfolactate dehydrogenase (NAD+), mitochondrial, EC 1.1.1.310
   NAD(1-) + (S)-3-sulfonatolactate(2-) <=> 3-sulfonatopyruvate(2-) + proton + NADH(2-)  (mitochondrion)
   Genes: HGNC:6971

14. adenylyl-sulfate kinase, EC 2.7.1.25
   5'-adenylyl sulfate(2-) + ATP(4-) => ADP(3-) + proton + 3'-phosphonato-5'-adenylyl sulfate(4-)  (cytoplasm)
   Genes: HGNC:8603 or HGNC:8604

15. alanyl aminopeptidase (cys-gly), EC 3.4.11.1, 3.4.11.2, 3.4.11.23
   L-cysteinylglycine + water => L-cysteine + glycine  (cytoplasm)
   Genes: HGNC:500

16. 3,5-bisphosphate nucleotidase, EC 3.1.3.7, 3.1.3.97
   water + adenosine 3',5'-bismonophosphate(4-) => AMP(2-) + hydrogenphosphate  (cytoplasm)
   Genes: HGNC:1096

17. L-sulfolactate transport (cytosol to extracellular)
   (S)-3-sulfonatolactate(2-) [cytoplasm] => (S)-3-sulfonatolactate(2-) [extracellular space]